Path2Models BMID000000140331: Phenylalanine metabolism
Organism: Streptobacillus moniliformis (strain ATCC 14647 / DSM 12112 / NCTC 10651 / 9901)
5 reactions and 3 genes.
The model assigns no subsystems; reactions are grouped by the KEGG pathway of their KEGG reaction, so a group may be only a fragment of its pathway. Arrows are two-way because the pipeline did not curate directions.

reaction | equation | compartment | EC | gene rule | PMID
L-Phenylalanine:2-oxoglutarate aminotransferase | 2-oxoglutarate + L-phenylalanine <-> keto-phenylpyruvate + L-glutamate | intracellular | 2.6.1.1, 2.6.1.24, 2.6.1.42, 2.6.1.5, 2.6.1.57, 2.6.1.58, 2.6.1.60, 2.6.1.7, 2.6.1.9 | SMON_RS02815 | -
L-phenylalanine:NAD+ oxidoreductase (deaminating) | H2O + NAD(+) + L-phenylalanine <-> H(+) + NADH(2-) + NH4(+) + keto-phenylpyruvate | intracellular | 1.4.1.20, 1.4.1.9 | SMON_RS02815 | -
acetaldehyde:NAD+ oxidoreductase (CoA-acetylating) | H(+) + NADH(2-) + acetyl-CoA(4-) <-> CoA + acetaldehyde + NAD(+) | intracellular | 1.2.1.10 | adhE or MetaCyc_GHY8_830_MONOMER | -
L-Phenylalanine:oxygen oxidoreductase (deaminating) | H2O + dioxygen + L-phenylalanine <-> NH4(+) + keto-phenylpyruvate + hydrogen peroxide | intracellular | 1.4.3.2 | SMON_RS02815 | -
L-phenylalanine:pyruvate aminotransferase | pyruvate + L-phenylalanine <-> keto-phenylpyruvate + L-alanine zwitterion | intracellular | 2.6.1.58 | SMON_RS02815 | -